Pathway: Cysteine and methionine metabolism - Synechococcus sp. CC9311
KEGG pathway syg00270
Organism: Synechococcus sp. CC9311 (Prokaryotes > Bacteria > Cyanobacteriota > Synechococcus)
Derived from the reference map by orthology, which does not show that the pathway is active here.
Class: Metabolism > Amino acid metabolism

Cysteine and methionine are sulfur-containing amino acids. Cysteine is synthesized from serine through different pathways in different organism groups. In bacteria and plants, cysteine is converted from serine (via acetylserine) by transfer of hydrogen sulfide. In animals, methionine-derived homocysteine is used as sulfur source and its condensation product with serine (cystathionine) is converted to cysteine. Cysteine is metabolized to pyruvate in multiple routes. Methionine is an essential amino acid, which animals cannot synthesize. In bacteria and plants, methionine is synthesized from aspartate. S-Adenosylmethionine (SAM), synthesized from methionine and ATP, is a methyl group donor in many important transfer reactions including DNA methylation for regulation of gene expression. SAM may also be used to regenerate methionine in the methionine salvage pathway.

## Cysteine biosynthesis, serine => cysteine (module M00021, complete in this genome)
1) L-Serine <=> O-Acetyl-L-serine. L-Serine + Acetyl-CoA <=> O-Acetyl-L-serine + CoA (R00586, EC 2.3.1.30). Catalysed by serine O-acetyltransferase: cysE (sync_0087).
2) O-Acetyl-L-serine + Hydrogen sulfide => L-Cysteine. O-Acetyl-L-serine + Hydrogen sulfide <=> L-Cysteine + Acetate (R00897, EC 2.5.1.47). Catalysed by cysteine synthase: cysK-1 (sync_0620), cysK-2 (sync_2577).

## Methionine biosynthesis, aspartate => homoserine => methionine (module M00017, partly present)
1) L-Aspartate => 4-Phospho-L-aspartate. ATP + L-Aspartate <=> ADP + 4-Phospho-L-aspartate (R00480, EC 2.7.2.4). Catalysed by aspartate kinase: sync_0075.
2) 4-Phospho-L-aspartate => L-Aspartate 4-semialdehyde. L-Aspartate 4-semialdehyde + Orthophosphate + NADP+ <=> 4-Phospho-L-aspartate + NADPH + H+ (R02291, EC 1.2.1.11). Catalysed by aspartate-semialdehyde dehydrogenase: asd (sync_0067).
3) L-Aspartate 4-semialdehyde <=> L-Homoserine. L-Homoserine + NAD+ <=> L-Aspartate 4-semialdehyde + NADH + H+ (R01773, EC 1.1.1.3). Catalysed by homoserine dehydrogenase: hom (sync_0941). Alternatively: L-Homoserine + NADP+ <=> L-Aspartate 4-semialdehyde + NADPH + H+ (R01775, EC 1.1.1.3). Catalysed by homoserine dehydrogenase: hom.
4) L-Homoserine <=> O-Succinyl-L-homoserine. Succinyl-CoA + L-Homoserine <=> CoA + O-Succinyl-L-homoserine (R01777, EC 2.3.1.46). Catalysed by homoserine O-succinyltransferase/O-acetyltransferase: metA (sync_1181).
5) O-Succinyl-L-homoserine => L-Cystathionine. O-Succinyl-L-homoserine + L-Cysteine <=> L-Cystathionine + Succinate (R03260, EC 2.5.1.48). Catalysed by cystathionine gamma-synthase: sync_0622.
6) From the product of step 3: L-Homoserine => O-Phospho-L-homoserine. ATP + L-Homoserine <=> ADP + O-Phospho-L-homoserine (R01771, EC 2.7.1.39). Catalysed by homoserine kinase: thrB (sync_1869).
7) O-Phospho-L-homoserine => L-Cystathionine. Reaction R13363. No gene is listed for this step.
8) L-Cystathionine => L-Homocysteine. Reaction R01286. No gene is listed for this step.
9) L-Homocysteine => L-Methionine. 5-Methyltetrahydrofolate + L-Homocysteine <=> Tetrahydrofolate + L-Methionine (R00946, EC 2.1.1.13). Catalysed by 5-methyltetrahydrofolate--homocysteine methyltransferase: metH (sync_1353).

## Methionine degradation (module M00035, partly present)
1) L-Methionine => S-Adenosyl-L-methionine. Orthophosphate + Diphosphate + S-Adenosyl-L-methionine <=> ATP + L-Methionine + H2O (R00177, EC 2.5.1.6). Catalysed by S-adenosylmethionine synthetase: metK (sync_0529).
2) S-Adenosyl-L-methionine => S-Adenosyl-L-homocysteine. Reaction R04858. No gene is listed for this step.
3) S-Adenosyl-L-homocysteine => L-Homocysteine. S-Adenosyl-L-homocysteine + H2O <=> Adenosine + L-Homocysteine (R00192, EC 3.13.2.1). Catalysed by adenosylhomocysteinase: ahcY (sync_0108).
4) L-Serine + L-Homocysteine => L-Cystathionine. Reaction R01290. No gene is listed for this step.

## Further reactions
S-Adenosyl-L-methionine => S-Adenosylmethioninamine. S-Adenosyl-L-methionine + H+ <=> S-Adenosylmethioninamine + CO2 (R00178, EC 4.1.1.50). Catalysed by S-adenosylmethionine decarboxylase: speD (sync_0456).
S-Adenosylmethioninamine => 5'-Methylthioadenosine. S-Adenosylmethioninamine + Putrescine <=> 5'-Methylthioadenosine + Spermidine (R01920, EC 2.5.1.16). Catalysed by spermidine synthase: speE (sync_2850).
5'-Methylthioadenosine => S-Methyl-5-thio-D-ribose 1-phosphate. 5'-Methylthioadenosine + Orthophosphate <=> Adenine + S-Methyl-5-thio-D-ribose 1-phosphate (R01402, EC 2.4.2.28). Catalysed by 5'-methylthioadenosine phosphorylase: mtaP (sync_1385); purine-nucleoside/S-methyl-5'-thioadenosine phosphorylase / adenosine deaminase: sync_1995.
S-Methyl-5-thio-D-ribose 1-phosphate <=> S-Methyl-5-thio-D-ribulose 1-phosphate (R04420, EC 5.3.1.23). Catalysed by methylthioribose-1-phosphate isomerase: sync_2476.
1,2-Dihydroxy-5-(methylthio)pent-1-en-3-one => 4-Methylthio-2-oxobutanoic acid. 1,2-Dihydroxy-5-(methylthio)pent-1-en-3-one + Oxygen <=> 4-Methylthio-2-oxobutanoic acid + Formate (R07364, EC 1.13.11.54). Catalysed by 1,2-dihydroxy-3-keto-5-methylthiopentene dioxygenase: sync_0589.
L-Cystathionine <=> L-Cysteine. L-Cystathionine + H2O <=> L-Cysteine + Ammonia + 2-Oxobutanoate (R01001, EC 4.4.1.1). Catalysed by cystathionine gamma-lyase: metB (sync_0623).
Methanethiol => L-Methionine. O-Acetyl-L-homoserine + Methanethiol <=> L-Methionine + Acetate (R00651, EC 2.5.1.49). Catalysed by O-acetylhomoserine (thiol)-lyase: thiol (sync_1180).
1,2-Dihydroxy-5-(methylthio)pent-1-en-3-one => 3-(Methylthio)propanoate. 1,2-Dihydroxy-5-(methylthio)pent-1-en-3-one + Oxygen <=> 3-(Methylthio)propanoate + Formate + CO (R07363, EC 1.13.11.53). Catalysed by 1,2-dihydroxy-3-keto-5-methylthiopentene dioxygenase: sync_0589.
L-Homoserine => O-Acetyl-L-homoserine. Acetyl-CoA + L-Homoserine <=> CoA + O-Acetyl-L-homoserine (R01776, EC 2.3.1.31). Catalysed by homoserine O-succinyltransferase/O-acetyltransferase: metA.
O-Acetyl-L-homoserine => L-Homocysteine. O-Acetyl-L-homoserine + Hydrogen sulfide <=> L-Homocysteine + Acetate (R01287, EC 2.5.1.49). Catalysed by O-acetylhomoserine (thiol)-lyase: thiol.
O-Acetyl-L-homoserine => L-Homocysteine. O-Acetyl-L-homoserine + Thiosulfate + Thioredoxin + H+ <=> L-Homocysteine + Sulfite + Thioredoxin disulfide + Acetate (R02026). Catalysed by cystathionine gamma-synthase: sync_0622; O-acetylhomoserine (thiol)-lyase: thiol.
O-Acetyl-L-homoserine => L-Cystathionine. O-Acetyl-L-homoserine + L-Cysteine <=> L-Cystathionine + Acetate (R03217, EC 2.5.1.48). Catalysed by cystathionine gamma-synthase: sync_0622.
O-Succinyl-L-homoserine => 2-Oxobutanoate. O-Succinyl-L-homoserine + H2O <=> 2-Oxobutanoate + Succinate + Ammonia (R00999, EC 2.5.1.48). Catalysed by cystathionine gamma-synthase: sync_0622.
2-Oxobutanoate <=> (S)-2-Aminobutanoate. (S)-2-Aminobutanoate + 2-Oxoglutarate <=> 2-Oxobutanoate + L-Glutamate (R10991, EC 2.6.1.42). Catalysed by branched-chain amino acid aminotransferase: ilvE (sync_1354).
gamma-L-Glutamyl-L-2-aminobutyrate => Ophthalmate. ATP + gamma-L-Glutamyl-L-2-aminobutyrate + Glycine <=> ADP + Orthophosphate + Ophthalmate (R10994, EC 6.3.2.3). Catalysed by glutathione synthase: gshB (sync_2657).
O-Succinyl-L-homoserine => L-Homocysteine. O-Succinyl-L-homoserine + Hydrogen sulfide <=> L-Homocysteine + Succinate (R01288, EC 2.5.1.48). Catalysed by cystathionine gamma-synthase: sync_0622.
L-Cysteine <=> Pyruvate. L-Cysteine + H2O <=> Hydrogen sulfide + Pyruvate + Ammonia (R00782, EC 4.4.1.1). Catalysed by cystathionine gamma-lyase: metB.
3-Sulfino-L-alanine => 3-Sulfinylpyruvate. 3-Sulfino-L-alanine + 2-Oxoglutarate <=> 3-Sulfinylpyruvate + L-Glutamate (R02619, EC 2.6.1.1). Catalysed by aspartate aminotransferase: aspC (sync_1671).
L-Cysteine <=> Mercaptopyruvate. L-Cysteine + 2-Oxoglutarate <=> Mercaptopyruvate + Glutamate (R00896, EC 2.6.1.1). Catalysed by aspartate aminotransferase: aspC.
L-Cysteate <=> 3-Sulfopyruvate. L-Cysteate + 2-Oxoglutarate <=> 3-Sulfopyruvate + L-Glutamate (R02433, EC 2.6.1.1). Catalysed by aspartate aminotransferase: aspC.
L-Cystine => Thiocysteine. L-Cystine + H2O <=> Pyruvate + Ammonia + Thiocysteine (R02408, EC 4.4.1.1). Catalysed by cystathionine gamma-lyase: metB.
3-Phosphonooxypyruvate <=> 3-Phospho-D-glycerate. 3-Phospho-D-glycerate + NAD+ <=> 3-Phosphonooxypyruvate + NADH + H+ (R01513, EC 1.1.1.95). Catalysed by D-3-phosphoglycerate dehydrogenase / 2-oxoglutarate reductase: serA (sync_2256).
O-Phospho-L-serine => L-Cysteine. O-Phospho-L-serine + Hydrogen sulfide <=> L-Cysteine + Orthophosphate (R07274, EC 2.5.1.47). Catalysed by cysteine synthase: cysK-1, cysK-2.

## Modules complete in this genome
Cysteine biosynthesis, serine => cysteine (M00021)
